One subsystem of unknown_taxon_SEED_model (freiburgermsu/CommScores), a genome-scale metabolic model of an organism or community that the file does not name: 7 reactions and 12 genes.
The model file names no subsystems; reactions are grouped by the subsystem or pathway that their identifiers have in BiGG, VMH, KEGG or MetaCyc, so a group may be only a fragment of its pathway.

1. ATP phosphohydrolase molybdate importing, EC 3.6.3.29, 3.A.1.8.-
   H2O [cytosol] + ATP [cytosol] + Molybdate [extracellular] => ADP [cytosol] + Phosphate [cytosol] + H+ [cytosol] + Molybdate [cytosol]
   Genes: PAg2_S8_assembly.RAST.CDS.51 or PAg2_S8_assembly.RAST.CDS.51_mRNA

2. adenylyl molybdopterin molybdate molybdate transferase AMP forming, EC 2.10.1.1
   H+ + Molybdate + 5'-O-{[({[(5aR,8R,9aR)-2-amino-4-oxo-6-sulfanyl-7-sulfido-3,5,5a,8,9a,10-hexahydro-4H-pyrano[3,2-g]pteridin-8-yl]methoxy}phosphinato)oxy]phosphinato}adenosine => H2O + AMP + Mo-molybdopterin  (cytosol)
   Genes: PAg2_S8_assembly.RAST.CDS.142 or PAg2_S8_assembly.RAST.CDS.142_mRNA

3. rxn45996_c0, EC 4.6.1.17
   H2O + (8S)-3',8-cyclo-7,8-dihydroguanosine 5'-triphosphate <=> PPi + 8-amino-2,12,12-trihydroxy-4,4a,5a,6,9,10,11,11a,12,12a-decahydro-[1,3,2]dioxaphosphinino[4',5':5,6]pyrano[3,2-g]pteridine 2-oxide  (cytosol)
   Genes: PAg2_S8_assembly.RAST.CDS.68 or PAg2_S8_assembly.RAST.CDS.68_mRNA

4. rxn41896_c0, EC 2.8.1.12
   H2O + 8-amino-2,12,12-trihydroxy-4,4a,5a,6,9,10,11,11a,12,12a-decahydro-[1,3,2]dioxaphosphinino[4',5':5,6]pyrano[3,2-g]pteridine 2-oxide + 2 Thiocarboxylated-MPT-synthases <=> 4 H+ + Molybdopterin + 2 C-terminal Gly-Gly residue  (cytosol)
   Genes: PAg2_S8_assembly.RAST.CDS.70 or PAg2_S8_assembly.RAST.CDS.70_mRNA

5. thiocarboxylated molybdopterin synthase cyclic pyranopterin monophosphate sulfurtransferase, EC 2.8.1.12
   Molybdopterin + 2 MPT Synthases => H2O + 8-amino-2,12,12-trihydroxy-4,4a,5a,6,9,10,11,11a,12,12a-decahydro-[1,3,2]dioxaphosphinino[4',5':5,6]pyrano[3,2-g]pteridine 2-oxide + 2 Thiocarboxylated-MPT-synthases  (cytosol)
   Genes: PAg2_S8_assembly.RAST.CDS.70 or PAg2_S8_assembly.RAST.CDS.70_mRNA

6. ATP:molybdopterin adenylyltransferase, EC 2.7.7.75
   ATP + Molybdopterin <=> PPi + 5'-O-{[({[(5aR,8R,9aR)-2-amino-4-oxo-6-sulfanyl-7-sulfido-3,5,5a,8,9a,10-hexahydro-4H-pyrano[3,2-g]pteridin-8-yl]methoxy}phosphinato)oxy]phosphinato}adenosine  (cytosol)
   Genes: PAg2_S8_assembly.RAST.CDS.3941 or PAg2_S8_assembly.RAST.CDS.3941_mRNA

7. adenylyltransferase and sulfurtransferase MOCS3, EC 2.7.7.80
   PPi + Carboxyadenylated-MPT-synthases => ATP + MPT Synthases  (cytosol)
   Genes: PAg2_S8_assembly.RAST.CDS.141 or PAg2_S8_assembly.RAST.CDS.141_mRNA

Subsystem: molybdenum cofactor biosynthesis